A KEGG organism pathway
Organism: Acidithiobacillus ferrooxidans ATCC 53993 (Prokaryotes > Bacteria > other Pseudomonadota > Acidithiobacillus)
Genes are placed on KEGG's reference pathway by orthology. The organism may not use every step.

Reaction sequence 1 (genes listed for only part of it)
Step 1: CO2 + D-Ribulose 1,5-bisphosphate <=> 3-Phospho-D-glycerate. D-Ribulose 1,5-bisphosphate + CO2 + H2O <=> 2 3-Phospho-D-glycerate (R00024, EC 4.1.1.39). Catalysed by ribulose-bisphosphate carboxylase large chain: Lferr_1389, Lferr_1814, Lferr_2660; ribulose-bisphosphate carboxylase small chain: Lferr_1388, Lferr_2661.
Step 2: 3-Phospho-D-glycerate <=> 3-Phospho-D-glyceroyl phosphate. ATP + 3-Phospho-D-glycerate <=> ADP + 3-Phospho-D-glyceroyl phosphate (R01512, EC 2.7.2.3). Catalysed by phosphoglycerate kinase: Lferr_2851.
Step 3: 3-Phospho-D-glyceroyl phosphate <=> D-Glyceraldehyde 3-phosphate. D-Glyceraldehyde 3-phosphate + Orthophosphate + NAD+ <=> 3-Phospho-D-glyceroyl phosphate + NADH + H+ (R01061, EC 1.2.1.12). Catalysed by glyceraldehyde 3-phosphate dehydrogenase (phosphorylating): Lferr_2852.
Step 4: D-Glyceraldehyde 3-phosphate <=> Glycerone phosphate (R01015, EC 5.3.1.1). Catalysed by triosephosphate isomerase (TIM): Lferr_2259.
Step 5: D-Glyceraldehyde 3-phosphate + Glycerone phosphate <=> D-Fructose 1,6-bisphosphate. D-Fructose 1,6-bisphosphate <=> Glycerone phosphate + D-Glyceraldehyde 3-phosphate (R01068, EC 4.1.2.13). Catalysed by fructose-bisphosphate aldolase, class II: Lferr_1374, Lferr_2849; fructose-bisphosphate aldolase / 6-deoxy-5-ketofructose 1-phosphate synthase: Lferr_1479.
Step 6: D-Fructose 1,6-bisphosphate <=> D-Fructose 6-phosphate. D-Fructose 1,6-bisphosphate + H2O <=> D-Fructose 6-phosphate + Orthophosphate (R00762, EC 3.1.3.11). Catalysed by fructose-1,6-bisphosphatase II: Lferr_2854; fructose-1,6-bisphosphatase I: Lferr_0368.
Step 7: D-Fructose 6-phosphate + D-Glyceraldehyde 3-phosphate <=> D-Erythrose 4-phosphate + D-Xylulose 5-phosphate (R01067, EC 2.2.1.1). Catalysed by transketolase: Lferr_1522, Lferr_2853.
Step 8: D-Erythrose 4-phosphate + Glycerone phosphate <=> Sedoheptulose 1,7-bisphosphate. Sedoheptulose 1,7-bisphosphate <=> Glycerone phosphate + D-Erythrose 4-phosphate (R01829, EC 4.1.2.13). Catalysed by fructose-bisphosphate aldolase, class II: Lferr_1374, Lferr_2849.
Step 9: From the product of step 7: D-Erythrose 4-phosphate + D-Fructose 6-phosphate <=> Sedoheptulose 7-phosphate + D-Glyceraldehyde 3-phosphate. Sedoheptulose 7-phosphate + D-Glyceraldehyde 3-phosphate <=> D-Erythrose 4-phosphate + D-Fructose 6-phosphate (R08575, EC 2.2.1.2). Catalysed by transaldolase: Lferr_0581.
Step 10: From the product of step 8: Sedoheptulose 1,7-bisphosphate <=> Sedoheptulose 7-phosphate. Reaction R01845. No gene is listed for this step.
Step 11: Sedoheptulose 7-phosphate + D-Glyceraldehyde 3-phosphate <=> D-Ribose 5-phosphate + D-Xylulose 5-phosphate (R01641, EC 2.2.1.1). Catalysed by transketolase: Lferr_1522, Lferr_2853.
Step 12: D-Ribose 5-phosphate <=> D-Ribulose 5-phosphate (R01056, EC 5.3.1.6). Catalysed by ribose 5-phosphate isomerase A: Lferr_0779.
Step 13: From the product of step 11: D-Xylulose 5-phosphate <=> D-Ribulose 5-phosphate. D-Ribulose 5-phosphate <=> D-Xylulose 5-phosphate (R01529, EC 5.1.3.1). Catalysed by ribulose-phosphate 3-epimerase: Lferr_2848.
Step 14: D-Ribulose 5-phosphate <=> D-Ribulose 1,5-bisphosphate. ATP + D-Ribulose 5-phosphate <=> ADP + D-Ribulose 1,5-bisphosphate (R01523, EC 2.7.1.19). Catalysed by phosphoribulokinase: Lferr_0693.

Reaction sequence 2
Step 1: beta-D-Glucose 6-phosphate <=> D-Glucono-1,5-lactone 6-phosphate. beta-D-Glucose 6-phosphate + NADP+ <=> D-Glucono-1,5-lactone 6-phosphate + NADPH + H+ (R02736, EC 1.1.1.363, 1.1.1.49). Catalysed by glucose-6-phosphate 1-dehydrogenase: Lferr_1690. Alternatively: beta-D-Glucose 6-phosphate + NAD+ <=> D-Glucono-1,5-lactone 6-phosphate + NADH + H+ (R10907, EC 1.1.1.363). Catalysed by glucose-6-phosphate 1-dehydrogenase: Lferr_1690.
Step 2: D-Glucono-1,5-lactone 6-phosphate <=> 6-Phospho-D-gluconate. D-Glucono-1,5-lactone 6-phosphate + H2O <=> 6-Phospho-D-gluconate (R02035, EC 3.1.1.31). Catalysed by 6-phosphogluconolactonase: Lferr_2455.
Step 3: 6-Phospho-D-gluconate <=> D-Ribulose 5-phosphate. 6-Phospho-D-gluconate + NADP+ <=> D-Ribulose 5-phosphate + CO2 + NADPH + H+ (R01528, EC 1.1.1.44). Catalysed by 6-phosphogluconate dehydrogenase: Lferr_1689. Alternatively: 6-Phospho-D-gluconate + NAD+ <=> D-Ribulose 5-phosphate + CO2 + NADH + H+ (R10221, EC 1.1.1.343). Catalysed by 6-phosphogluconate dehydrogenase: Lferr_1689.
Step 4: D-Ribulose 5-phosphate <=> D-Xylulose 5-phosphate. Reaction R01529 (Lferr_2848), as in step 13 of reaction sequence 1.
Step 5: From the product of step 3: D-Ribulose 5-phosphate <=> D-Ribose 5-phosphate. Reaction R01056 (Lferr_0779), as in step 12 of reaction sequence 1.
Step 6: D-Ribose 5-phosphate + D-Xylulose 5-phosphate <=> Sedoheptulose 7-phosphate + D-Glyceraldehyde 3-phosphate. Reaction R01641 (Lferr_1522, Lferr_2853), as in step 11 of reaction sequence 1.
Step 7: Sedoheptulose 7-phosphate + D-Glyceraldehyde 3-phosphate <=> D-Erythrose 4-phosphate + D-Fructose 6-phosphate. Reaction R08575 (Lferr_0581), as in step 9 of reaction sequence 1.
Step 8: D-Erythrose 4-phosphate + D-Xylulose 5-phosphate <=> D-Fructose 6-phosphate + D-Glyceraldehyde 3-phosphate. Reaction R01067 (Lferr_1522, Lferr_2853), as in step 7 of reaction sequence 1.
Step 9: D-Fructose 6-phosphate <=> alpha-D-Glucose 6-phosphate. alpha-D-Glucose 6-phosphate <=> D-Fructose 6-phosphate (R13199, EC 5.3.1.9). Catalysed by glucose-6-phosphate isomerase: Lferr_2539.
Step 10: alpha-D-Glucose 6-phosphate <=> beta-D-Glucose 6-phosphate (R02739, EC 5.3.1.9). Catalysed by glucose-6-phosphate isomerase: Lferr_2539.

Reaction sequence 3
Step 1: Sulfate <=> Adenylyl sulfate. ATP + Sulfate <=> Diphosphate + Adenylyl sulfate (R00529, EC 2.7.7.4). Catalysed by bifunctional enzyme CysN/CysC: Lferr_2586; sulfate adenylyltransferase subunit 1: Lferr_2724; sulfate adenylyltransferase subunit 2: Lferr_2585, Lferr_2723; sulfate adenylyltransferase: Lferr_0696.
Step 2: Adenylyl sulfate <=> 3'-Phosphoadenylyl sulfate. ATP + Adenylyl sulfate <=> ADP + 3'-Phosphoadenylyl sulfate (R00509, EC 2.7.1.25). Catalysed by bifunctional enzyme CysN/CysC: Lferr_2586.
Step 3: 3'-Phosphoadenylyl sulfate <=> Sulfite. Thioredoxin + 3'-Phosphoadenylyl sulfate <=> Thioredoxin disulfide + Sulfite + Adenosine 3',5'-bisphosphate (R02021, EC 1.8.4.8). Catalysed by phosphoadenosine phosphosulfate reductase: Lferr_2722.
Step 4: Sulfite <=> Hydrogen sulfide. Hydrogen sulfide + 3 NADP+ + 3 H2O <=> Sulfite + 3 NADPH + 3 H+ (R00858, EC 1.8.1.2). Catalysed by sulfite reductase (NADPH) flavoprotein alpha-component: Lferr_2720; sulfite reductase (NADPH) hemoprotein beta-component: Lferr_2721.

Reaction sequence 4
Step 1: Phosphoenolpyruvate + CO2 <=> Oxaloacetate. Orthophosphate + Oxaloacetate <=> H2O + Phosphoenolpyruvate + CO2 (R00345, EC 4.1.1.31). Catalysed by phosphoenolpyruvate carboxylase: Lferr_1558.
Step 2: Oxaloacetate <=> (S)-Malate. (S)-Malate + NAD+ <=> Oxaloacetate + NADH + H+ (R00342, EC 1.1.1.37). Catalysed by malate dehydrogenase: Lferr_2610.

Reaction sequence 5
Step 1: Thiosulfate <=> Tetrathionate. 2 Thiosulfate + Decylubiquinone <=> Tetrathionate + Decylubiquinol (R07177, EC 1.8.5.2). Catalysed by thiosulfate dehydrogenase (quinone): Lferr_0045, Lferr_0049.
Step 2: Tetrathionate <=> Sulfur + Thiosulfate + Sulfate. Tetrathionate + H2O <=> Thiosulfate + Sulfur + Sulfate + H+ (R13400, EC 3.12.1.-). Catalysed by tetrathionate hydrolase: Lferr_0030.

Reaction sequence 6 (genes listed for only part of it)
Step 1: Acetyl-CoA <=> Pyruvate. Reaction R01196 or R10866. No gene is listed for this step.
Step 2: Pyruvate <=> Phosphoenolpyruvate. ATP + Pyruvate + H2O <=> AMP + Phosphoenolpyruvate + Orthophosphate (R00199, EC 2.7.9.2). Catalysed by pyruvate, water dikinase: Lferr_1493.
Step 3: Phosphoenolpyruvate <=> Oxaloacetate. Reaction R00345 (Lferr_1558), as in step 1 of reaction sequence 4.
Step 4: Oxaloacetate <=> (S)-Malate. Reaction R00342 (Lferr_2610), as in step 2 of reaction sequence 4.
Step 5: (S)-Malate <=> Fumarate. (S)-Malate <=> Fumarate + H2O (R01082, EC 4.2.1.2). Catalysed by fumarate hydratase, class II: Lferr_2298.
Step 6: Fumarate <=> Succinate. Reaction R02164 or R00402. No gene is listed for this step.
Step 7: Succinate <=> Succinyl-CoA. ATP + Succinate + CoA <=> ADP + Orthophosphate + Succinyl-CoA (R00405, EC 6.2.1.5). Catalysed by succinyl-CoA synthetase alpha subunit: Lferr_0589; succinyl-CoA synthetase beta subunit: Lferr_0587.
Step 8: Succinyl-CoA <=> 2-Oxoglutarate. Reaction R01197. No gene is listed for this step.
Step 9: 2-Oxoglutarate <=> Isocitrate. Isocitrate + NADP+ <=> 2-Oxoglutarate + CO2 + NADPH + H+ (R00267, EC 1.1.1.42). Catalysed by isocitrate dehydrogenase: Lferr_0586.
Step 10: Isocitrate <=> cis-Aconitate. Isocitrate <=> cis-Aconitate + H2O (R01900, EC 4.2.1.3). Catalysed by aconitate hydratase A / 2-methylisocitrate dehydratase: Lferr_0585.
Step 11: cis-Aconitate <=> Citrate. Citrate <=> cis-Aconitate + H2O (R01325, EC 4.2.1.3). Catalysed by aconitate hydratase A / 2-methylisocitrate dehydratase: Lferr_0585.
Step 12: Citrate <=> (3S)-Citryl-CoA. Reaction R01322. No gene is listed for this step.
Step 13: (3S)-Citryl-CoA <=> Oxaloacetate + Acetyl-CoA. Reaction R00354. No gene is listed for this step.

Further reactions
- Acetyl-CoA <=> Malonyl-CoA. ATP + Acetyl-CoA + HCO3- <=> ADP + Orthophosphate + Malonyl-CoA (R00742, EC 6.4.1.2). Catalysed by acetyl-CoA carboxylase, biotin carboxylase subunit: Lferr_0374; acetyl-CoA carboxylase carboxyl transferase subunit alpha: Lferr_1178; acetyl-CoA carboxylase carboxyl transferase subunit beta: Lferr_1725; acetyl-CoA carboxylase biotin carboxyl carrier protein: Lferr_0375.
- Oxaloacetate + Acetyl-CoA <=> Citrate. Citrate + CoA <=> Acetyl-CoA + H2O + Oxaloacetate (R00351, EC 2.3.3.5). Catalysed by 2-methylcitrate synthase: Lferr_2672.
- Isocitrate <=> Oxalosuccinate. Isocitrate + NADP+ <=> Oxalosuccinate + NADPH + H+ (R01899, EC 1.1.1.42). Catalysed by isocitrate dehydrogenase: Lferr_0586.
- Oxalosuccinate <=> 2-Oxoglutarate. Oxalosuccinate <=> 2-Oxoglutarate + CO2 (R00268, EC 1.1.1.42). Catalysed by isocitrate dehydrogenase: Lferr_0586.
- 2-Oxoglutarate <=> L-Glutamate. L-Glutamate + NADP+ + H2O <=> 2-Oxoglutarate + Ammonia + NADPH + H+ (R00248, EC 1.4.1.13). Catalysed by glutamate synthase (NADPH) large chain: Lferr_0878; glutamate synthase (NADPH) small chain: Lferr_0877.
- 5-Oxopentanoate <=> Glutarate. 5-Oxopentanoate + NAD+ + H2O <=> Glutarate + NADH + H+ (R02401, EC 1.2.1.20). Catalysed by succinate-semialdehyde dehydrogenase / glutarate-semialdehyde dehydrogenase: Lferr_1262.
- D-Lysine <=> 6-Amino-2-oxohexanoate (R13034). Catalysed by D-lysine oxidase: Lferr_0868.
- Glycine <=> L-Serine. 5,10-Methylenetetrahydrofolate + Glycine + H2O <=> Tetrahydrofolate + L-Serine (R00945, EC 2.1.2.1). Catalysed by glycine hydroxymethyltransferase: Lferr_0471.
- 2-Phospho-D-glycerate <=> Phosphoenolpyruvate. 2-Phospho-D-glycerate <=> Phosphoenolpyruvate + H2O (R00658, EC 4.2.1.11). Catalysed by enolase 1/2/3: Lferr_0975.
- trans-Cinnamate <=> cis-3-(3-Carboxyethenyl)-3,5-cyclohexadiene-1,2-diol. trans-Cinnamate + Oxygen + NADH + H+ <=> cis-3-(3-Carboxyethenyl)-3,5-cyclohexadiene-1,2-diol + NAD+ (R06783, EC 1.14.12.19). Catalysed by 3-phenylpropionate/trans-cinnamate dioxygenase ferredoxin reductase component: Lferr_0983.
- Acetate <=> Acetyl-CoA. ATP + Acetate + CoA <=> AMP + Diphosphate + Acetyl-CoA (R00235, EC 6.2.1.1). Catalysed by acetyl-CoA synthetase: Lferr_1637.
- 10-Formyltetrahydrofolate <=> 5,10-Methenyltetrahydrofolate. 5,10-Methenyltetrahydrofolate + H2O <=> 10-Formyltetrahydrofolate + H+ (R01655, EC 3.5.4.9). Catalysed by methylenetetrahydrofolate dehydrogenase (NADP+) / methenyltetrahydrofolate cyclohydrolase: Lferr_1552.
- 5,10-Methenyltetrahydrofolate <=> 5,10-Methylenetetrahydrofolate. 5,10-Methylenetetrahydrofolate + NADP+ <=> 5,10-Methenyltetrahydrofolate + NADPH (R01220, EC 1.5.1.5). Catalysed by methylenetetrahydrofolate dehydrogenase (NADP+) / methenyltetrahydrofolate cyclohydrolase: Lferr_1552.
- 5,10-Methylenetetrahydrofolate <=> 5-Methyltetrahydrofolate. 5-Methyltetrahydrofolate + NAD+ <=> 5,10-Methylenetetrahydrofolate + NADH + H+ (R07168, EC 1.5.1.54). Catalysed by methylenetetrahydrofolate reductase (NADH): Lferr_0692.
- (2R)-3-Sulfolactate <=> 3-Sulfopyruvate. (2R)-3-Sulfolactate + NAD+ <=> 3-Sulfopyruvate + NADH + H+ (R07136, EC 1.1.1.37). Catalysed by malate dehydrogenase: Lferr_2610.
- L-Aspartate <=> 4-Phospho-L-aspartate. ATP + L-Aspartate <=> ADP + 4-Phospho-L-aspartate (R00480, EC 2.7.2.4). Catalysed by aspartate kinase: Lferr_0571.
- 4-Phospho-L-aspartate <=> L-Aspartate 4-semialdehyde. L-Aspartate 4-semialdehyde + Orthophosphate + NADP+ <=> 4-Phospho-L-aspartate + NADPH + H+ (R02291, EC 1.2.1.11). Catalysed by aspartate-semialdehyde dehydrogenase: Lferr_1731.
- D-Fructose 6-phosphate <=> D-Fructose 1,6-bisphosphate. ATP + D-Fructose 6-phosphate <=> ADP + D-Fructose 1,6-bisphosphate (R00756, EC 2.7.1.11). Catalysed by 6-phosphofructokinase 2: Lferr_1482.
- (S)-Malate <=> Pyruvate + CO2. (S)-Malate + NADP+ <=> Pyruvate + CO2 + NADPH + H+ (R00216, EC 1.1.1.40). Catalysed by malate dehydrogenase (oxaloacetate-decarboxylating)(NADP+): Lferr_0809.
- (Z)-But-2-ene-1,2,3-tricarboxylate <=> (2S,3R)-3-Hydroxybutane-1,2,3-tricarboxylate. (2S,3R)-3-Hydroxybutane-1,2,3-tricarboxylate <=> (Z)-But-2-ene-1,2,3-tricarboxylate + H2O (R04425, EC 4.2.1.99). Catalysed by aconitate hydratase A / 2-methylisocitrate dehydratase: Lferr_0585.
- Acetaldehyde <=> Acetate. Acetaldehyde + NADP+ + H2O <=> Acetate + NADPH + H+ (R00711, EC 1.2.1.-). Catalysed by aldehyde dehydrogenase: Lferr_1790.
- Acetylene <=> Ethylene. Acetylene + Reduced ferredoxin + 2 H+ + ATP + H2O <=> Ethylene + Oxidized ferredoxin + ADP + Orthophosphate (R05496, EC 1.18.6.1). Catalysed by nitrogenase molybdenum-iron protein alpha chain: Lferr_1239; nitrogenase iron protein NifH: Lferr_1240; nitrogenase molybdenum-iron protein beta chain: Lferr_1238.
- Glycolate <=> Glyoxylate. Glycolate + Oxygen <=> Glyoxylate + Hydrogen peroxide (R00475, EC 1.1.3.15). Catalysed by glycolate dehydrogenase FAD-linked subunit: Lferr_1362; glycolate dehydrogenase FAD-binding subunit: Lferr_1361; glycolate dehydrogenase iron-sulfur subunit: Lferr_1360.
- Glycolate <=> Glyoxylate. Glycolate + Acceptor <=> Glyoxylate + Reduced acceptor (R00476, EC 1.1.99.14). Catalysed by glycolate dehydrogenase FAD-linked subunit: Lferr_1362; glycolate dehydrogenase FAD-binding subunit: Lferr_1361; glycolate dehydrogenase iron-sulfur subunit: Lferr_1360.
- Pyruvate <=> Phosphoenolpyruvate. ATP + Pyruvate <=> ADP + Phosphoenolpyruvate (R00200, EC 2.7.1.40). Catalysed by pyruvate kinase: Lferr_0897, Lferr_1478, Lferr_2850.
- Pyruvate <=> Acetyl-CoA. Pyruvate + CoA + NAD+ <=> Acetyl-CoA + CO2 + NADH + H+ (R00209, EC 1.2.1.104). Catalysed by pyruvate dehydrogenase E1 component subunit alpha: Lferr_1490, Lferr_2676; pyruvate dehydrogenase E1 component subunit beta: Lferr_1489, Lferr_2675; dihydrolipoyl dehydrogenase: Lferr_1074, Lferr_1567, Lferr_2674; pyruvate dehydrogenase E2 component (dihydrolipoyllysine-residue acetyltransferase): Lferr_1488.
- Succinate semialdehyde <=> Succinate. Succinate semialdehyde + NAD+ + H2O <=> Succinate + NADH + H+ (R00713, EC 1.2.1.16). Catalysed by succinate-semialdehyde dehydrogenase / glutarate-semialdehyde dehydrogenase: Lferr_1262.
- Succinate semialdehyde <=> Succinate. Succinate semialdehyde + NADP+ + H2O <=> Succinate + NADPH + H+ (R00714, EC 1.2.1.16, 1.2.1.79). Catalysed by succinate-semialdehyde dehydrogenase / glutarate-semialdehyde dehydrogenase: Lferr_1262.
- L-Glutamate <=> L-Glutamine. 2 L-Glutamate + NADP+ <=> L-Glutamine + 2-Oxoglutarate + NADPH + H+ (R00114, EC 1.4.1.13). Catalysed by glutamate synthase (NADPH) large chain: Lferr_0878; glutamate synthase (NADPH) small chain: Lferr_0877.
- 2-Oxoglutarate <=> Succinyl-CoA. 2-Oxoglutarate + CoA + NAD+ <=> Succinyl-CoA + CO2 + NADH + H+ (R08549, EC 1.2.1.105). Catalysed by dihydrolipoyl dehydrogenase: Lferr_1074, Lferr_1567, Lferr_2674.
- L-Glutamate <=> L-Glutamyl-tRNA(Glu). tRNA(Glu) + L-Glutamate + ATP <=> L-Glutamyl-tRNA(Glu) + Diphosphate + AMP (R05578, EC 6.1.1.17). Catalysed by glutamyl-tRNA synthetase: Lferr_0584.
- L-Glutamyl-tRNA(Glu) <=> (S)-4-Amino-5-oxopentanoate. L-Glutamyl-tRNA(Glu) + NADPH + H+ <=> (S)-4-Amino-5-oxopentanoate + tRNA(Glu) + NADP+ (R04109, EC 1.2.1.70). Catalysed by glutamyl-tRNA reductase: Lferr_2381.
- (S)-4-Amino-5-oxopentanoate <=> 5-Aminolevulinate. 5-Aminolevulinate <=> (S)-4-Amino-5-oxopentanoate (R02272, EC 5.4.3.8). Catalysed by glutamate-1-semialdehyde 2,1-aminomutase: Lferr_2901.
- 5-Aminolevulinate <=> Porphobilinogen. 2 5-Aminolevulinate <=> Porphobilinogen + 2 H2O (R00036, EC 4.2.1.24). Catalysed by porphobilinogen synthase: Lferr_2896.
- Porphobilinogen <=> Hydroxymethylbilane. 4 Porphobilinogen + H2O <=> Hydroxymethylbilane + 4 Ammonia (R00084, EC 2.5.1.61). Catalysed by hydroxymethylbilane synthase: Lferr_2898.
- Uroporphyrinogen III <=> Precorrin 2. 2 S-Adenosyl-L-methionine + Uroporphyrinogen III <=> 2 S-Adenosyl-L-homocysteine + Precorrin 2 (R03194, EC 2.1.1.107). Catalysed by uroporphyrin-III C-methyltransferase: Lferr_2725.
- 3-Phospho-D-glycerate <=> 3-Phosphonooxypyruvate. 3-Phospho-D-glycerate + NAD+ <=> 3-Phosphonooxypyruvate + NADH + H+ (R01513, EC 1.1.1.95). Catalysed by D-3-phosphoglycerate dehydrogenase / 2-oxoglutarate reductase: Lferr_1018.
- D-Fructose 6-phosphate <=> D-Erythrose 4-phosphate. D-Fructose 6-phosphate + Orthophosphate <=> Acetyl phosphate + D-Erythrose 4-phosphate + H2O (R00761, EC 4.1.2.22). Catalysed by xylulose-5-phosphate/fructose-6-phosphate phosphoketolase: Lferr_1712.
- D-Ribose 5-phosphate <=> 5-Phospho-alpha-D-ribose 1-diphosphate. ATP + D-Ribose 5-phosphate <=> AMP + 5-Phospho-alpha-D-ribose 1-diphosphate (R01049, EC 2.7.6.1). Catalysed by ribose-phosphate pyrophosphokinase: Lferr_2385.
- L-Serine <=> O-Acetyl-L-serine. L-Serine + Acetyl-CoA <=> O-Acetyl-L-serine + CoA (R00586, EC 2.3.1.30). Catalysed by serine O-acetyltransferase: Lferr_0820, Lferr_1223.
- L-Serine <=> 5,10-Methylenetetrahydromethanopterin. L-Serine + 5,6,7,8-Tetrahydromethanopterin <=> 5,10-Methylenetetrahydromethanopterin + Glycine + H2O (R09099, EC 2.1.2.1). Catalysed by glycine hydroxymethyltransferase: Lferr_0471.
- 2-Phospho-D-glycerate <=> 3-Phospho-D-glycerate (R01518, EC 5.4.2.12). Catalysed by 2,3-bisphosphoglycerate-independent phosphoglycerate mutase: Lferr_0684, Lferr_1492.
- alpha-D-Glucose 6-phosphate <=> beta-D-Fructose 6-phosphate (R02740, EC 5.3.1.9). Catalysed by glucose-6-phosphate isomerase: Lferr_2539.
- 3-Fumarylpyruvate <=> Fumarate + Pyruvate. 3-Fumarylpyruvate + H2O <=> Fumarate + Pyruvate (R01085, EC 3.7.1.20). Catalysed by fumarylpyruvate hydrolase: Lferr_1188.
- 4-Hydroxybenzoate <=> Phenol. 4-Hydroxybenzoate <=> Phenol + CO2 (R01238, EC 4.1.1.61). Catalysed by flavin prenyltransferase: Lferr_0796.
- Formaldehyde <=> S-(Hydroxymethyl)glutathione. Glutathione + Formaldehyde <=> S-(Hydroxymethyl)glutathione (R06982, EC 4.4.1.22). Catalysed by S-(hydroxymethyl)glutathione synthase: Lferr_0844.
- S-(Hydroxymethyl)glutathione <=> S-Formylglutathione. S-(Hydroxymethyl)glutathione + NAD+ <=> S-Formylglutathione + NADH + H+ (R06983, EC 1.1.1.284). Catalysed by S-(hydroxymethyl)glutathione dehydrogenase / alcohol dehydrogenase: Lferr_0845.
- S-Formylglutathione <=> Formate. S-Formylglutathione + H2O <=> Formate + Glutathione (R00527, EC 3.1.2.12). Catalysed by S-formylglutathione hydrolase: Lferr_0846.
- L-Aspartate 4-semialdehyde <=> (2S,4S)-4-Hydroxy-2,3,4,5-tetrahydrodipicolinate. L-Aspartate 4-semialdehyde + Pyruvate <=> (2S,4S)-4-Hydroxy-2,3,4,5-tetrahydrodipicolinate + H2O (R10147, EC 4.3.3.7). Catalysed by 4-hydroxy-tetrahydrodipicolinate synthase: Lferr_1992.
- Xanthine <=> Urate. Xanthine + NAD+ + H2O <=> Urate + NADH + H+ (R02103, EC 1.17.1.4). Catalysed by xanthine dehydrogenase YagS FAD-binding subunit: Lferr_0951; xanthine dehydrogenase YagT iron-sulfur-binding subunit: Lferr_0953.
- Ammonia <=> L-Glutamine. ATP + L-Glutamate + Ammonia <=> ADP + Orthophosphate + L-Glutamine (R00253, EC 6.3.1.2). Catalysed by glutamine synthetase: Lferr_0626.
- 3'-Phosphoadenylyl sulfate <=> Adenylyl sulfate. 3'-Phosphoadenylyl sulfate + H2O <=> Adenylyl sulfate + Orthophosphate (R00508, EC 3.1.3.7). Catalysed by 3'(2'), 5'-bisphosphate nucleotidase: Lferr_2587.
- O-Succinyl-L-homoserine + Hydrogen sulfide <=> L-Homocysteine + Succinate (R01288, EC 2.5.1.-). Catalysed by O-succinylhomoserine sulfhydrylase: Lferr_1721.
- Hydrogen sulfide <=> Polysulfide. n Hydrogen sulfide + n Quinone <=> Polysulfide + n Hydroquinone (R10152, EC 1.8.5.4). Catalysed by sulfide:quinone oxidoreductase: Lferr_0195, Lferr_0444, Lferr_1469, Lferr_2229, Lferr_2716.
- Nitrogen <=> Ammonia. 16 ATP + Nitrogen + 8 Reduced ferredoxin + 8 H+ + 16 H2O <=> 16 Orthophosphate + 16 ADP + 8 Oxidized ferredoxin + 2 Ammonia + Hydrogen (R05185, EC 1.18.6.1). Catalysed by nitrogenase molybdenum-iron protein alpha chain: Lferr_1239; nitrogenase iron protein NifH: Lferr_1240; nitrogenase molybdenum-iron protein beta chain: Lferr_1238.
- D-Glucose 1-phosphate <=> UDP-glucose. UTP + D-Glucose 1-phosphate <=> Diphosphate + UDP-glucose (R00289, EC 2.7.7.9). Catalysed by UTP--glucose-1-phosphate uridylyltransferase: Lferr_0606.
- UDP-glucose <=> UDP-glucuronate. UDP-glucose + H2O + 2 NAD+ <=> UDP-glucuronate + 2 NADH + 2 H+ (R00286, EC 1.1.1.22). Catalysed by UDPglucose 6-dehydrogenase: Lferr_0769.
- O-Phospho-L-serine <=> L-Serine. O-Phospho-L-serine + H2O <=> L-Serine + Orthophosphate (R00582, EC 3.1.3.3). Catalysed by phosphoserine phosphatase: Lferr_0538.
- (R)-Lactate <=> Pyruvate. (R)-Lactate + NAD+ <=> Pyruvate + NADH + H+ (R00704, EC 1.1.1.28). Catalysed by D-lactate dehydrogenase: Lferr_2757.
- Ethanol <=> Acetaldehyde. Ethanol + NADP+ <=> Acetaldehyde + NADPH + H+ (R00746, EC 1.1.1.2). Catalysed by alcohol dehydrogenase (NADP+): Lferr_0972.
- Ethanol <=> Acetaldehyde. Ethanol + NAD+ <=> Acetaldehyde + NADH + H+ (R00754, EC 1.1.1.1). Catalysed by S-(hydroxymethyl)glutathione dehydrogenase / alcohol dehydrogenase: Lferr_0845; alcohol dehydrogenase, propanol-preferring: Lferr_0165, Lferr_1744.
- D-Fructose 1-phosphate <=> Glycerone phosphate. D-Fructose 1-phosphate <=> Glycerone phosphate + D-Glyceraldehyde (R02568, EC 4.1.2.13). Catalysed by fructose-bisphosphate aldolase, class II: Lferr_1374, Lferr_2849; fructose-bisphosphate aldolase / 6-deoxy-5-ketofructose 1-phosphate synthase: Lferr_1479.
- beta-D-Glucose <=> D-Glucono-1,5-lactone. beta-D-Glucose + NAD+ <=> D-Glucono-1,5-lactone + NADH + H+ (R01520, EC 1.1.1.47). Catalysed by glucose 1-dehydrogenase: Lferr_1535, Lferr_1879.
- beta-D-Glucose <=> D-Glucono-1,5-lactone. beta-D-Glucose + NADP+ <=> D-Glucono-1,5-lactone + NADPH + H+ (R01521, EC 1.1.1.47). Catalysed by glucose 1-dehydrogenase: Lferr_1535, Lferr_1879.
- beta-D-Glucose <=> beta-D-Glucose 6-phosphate. ATP + beta-D-Glucose <=> ADP + beta-D-Glucose 6-phosphate (R01600, EC 2.7.1.2). Catalysed by glucokinase: Lferr_2462.
- alpha-D-Glucose <=> alpha-D-Glucose 6-phosphate. ATP + alpha-D-Glucose <=> ADP + alpha-D-Glucose 6-phosphate (R01786, EC 2.7.1.2). Catalysed by glucokinase: Lferr_2462.
- D-Glucose 1-phosphate <=> alpha-D-Glucose 6-phosphate (R00959, EC 5.4.2.2). Catalysed by phosphoglucomutase: Lferr_1963.
- Pyridoxamine <=> Pyridoxal. Pyridoxamine + H2O + Oxygen <=> Pyridoxal + Ammonia + Hydrogen peroxide (R01710, EC 1.4.3.5). Catalysed by pyridoxamine 5'-phosphate oxidase: Lferr_0778.
- Pyridoxine <=> Pyridoxal. Pyridoxine + Oxygen <=> Pyridoxal + Hydrogen peroxide (R01711, EC 1.4.3.5). Catalysed by pyridoxamine 5'-phosphate oxidase: Lferr_0778.
- L-Homoserine <=> O-Phospho-L-homoserine. ATP + L-Homoserine <=> ADP + O-Phospho-L-homoserine (R01771, EC 2.7.1.39). Catalysed by homoserine kinase type II: Lferr_2695.
- O-Phospho-L-homoserine <=> L-Threonine. O-Phospho-L-homoserine + H2O <=> L-Threonine + Orthophosphate (R01466, EC 4.2.3.1). Catalysed by threonine synthase: Lferr_0634.
- L-Homoserine <=> L-Aspartate 4-semialdehyde. L-Homoserine + NAD+ <=> L-Aspartate 4-semialdehyde + NADH + H+ (R01773, EC 1.1.1.3). Catalysed by homoserine dehydrogenase: Lferr_0633.
- L-Homoserine <=> L-Aspartate 4-semialdehyde. L-Homoserine + NADP+ <=> L-Aspartate 4-semialdehyde + NADPH + H+ (R01775, EC 1.1.1.3). Catalysed by homoserine dehydrogenase: Lferr_0633.
- L-Homoserine <=> O-Succinyl-L-homoserine. Succinyl-CoA + L-Homoserine <=> CoA + O-Succinyl-L-homoserine (R01777, EC 2.3.1.46). Catalysed by homoserine O-acetyltransferase/O-succinyltransferase: Lferr_0469.
- N-Succinyl-LL-2,6-diaminoheptanedioate <=> LL-2,6-Diaminoheptanedioate. N-Succinyl-LL-2,6-diaminoheptanedioate + H2O <=> Succinate + LL-2,6-Diaminoheptanedioate (R02734, EC 3.5.1.18). Catalysed by succinyl-diaminopimelate desuccinylase: Lferr_1496.
- LL-2,6-Diaminoheptanedioate <=> meso-2,6-Diaminoheptanedioate (R02735, EC 5.1.1.7). Catalysed by diaminopimelate epimerase: Lferr_2363.
- meso-2,6-Diaminoheptanedioate <=> L-Lysine. meso-2,6-Diaminoheptanedioate <=> L-Lysine + CO2 (R00451, EC 4.1.1.20). Catalysed by diaminopimelate decarboxylase: Lferr_2877.
- O-Phospho-L-serine <=> 3-Phosphonooxypyruvate. O-Phospho-L-serine + 2-Oxoglutarate <=> 3-Phosphonooxypyruvate + L-Glutamate (R04173, EC 2.6.1.52). Catalysed by phosphoserine aminotransferase: Lferr_1017.
- 2,3,4,5-Tetrahydrodipicolinate <=> (2S,4S)-4-Hydroxy-2,3,4,5-tetrahydrodipicolinate. 2,3,4,5-Tetrahydrodipicolinate + NAD+ + H2O <=> (2S,4S)-4-Hydroxy-2,3,4,5-tetrahydrodipicolinate + NADH + H+ (R04198, EC 1.17.1.8). Catalysed by 4-hydroxy-tetrahydrodipicolinate reductase: Lferr_2289.
- 2,3,4,5-Tetrahydrodipicolinate <=> (2S,4S)-4-Hydroxy-2,3,4,5-tetrahydrodipicolinate. 2,3,4,5-Tetrahydrodipicolinate + NADP+ + H2O <=> (2S,4S)-4-Hydroxy-2,3,4,5-tetrahydrodipicolinate + NADPH + H+ (R04199, EC 1.17.1.8). Catalysed by 4-hydroxy-tetrahydrodipicolinate reductase: Lferr_2289.
- Protoanemonin <=> cis-Acetylacrylate. Protoanemonin + H2O <=> cis-Acetylacrylate (R05510, EC 3.1.1.45). Catalysed by carboxymethylenebutenolidase: Lferr_1865.
- 2,3,4,5-Tetrahydrodipicolinate <=> N-Succinyl-2-L-amino-6-oxoheptanedioate. Succinyl-CoA + 2,3,4,5-Tetrahydrodipicolinate + H2O <=> CoA + N-Succinyl-2-L-amino-6-oxoheptanedioate (R04365, EC 2.3.1.117). Catalysed by 2,3,4,5-tetrahydropyridine-2,6-dicarboxylate N-succinyltransferase: Lferr_1497.
- N-Succinyl-LL-2,6-diaminoheptanedioate <=> N-Succinyl-2-L-amino-6-oxoheptanedioate. N-Succinyl-LL-2,6-diaminoheptanedioate + 2-Oxoglutarate <=> N-Succinyl-2-L-amino-6-oxoheptanedioate + L-Glutamate (R04475, EC 2.6.1.17). Catalysed by acetylornithine/N-succinyldiaminopimelate aminotransferase: Lferr_0570; N-succinyldiaminopimelate aminotransferase: Lferr_1498.
- cis-4-Carboxymethylenebut-2-en-4-olide <=> 2-Maleylacetate. cis-4-Carboxymethylenebut-2-en-4-olide + H2O <=> 2-Maleylacetate (R03893, EC 3.1.1.45). Catalysed by carboxymethylenebutenolidase: Lferr_1865.
- Ethanol <=> Acetaldehyde. Ethanol + 2 Ferricytochrome c <=> 2 Ferrocytochrome c + Acetaldehyde + 2 H+ (R05198, EC 1.1.2.8). Catalysed by alcohol dehydrogenase (cytochrome c): Lferr_1649.
- 2-Chloroethanol <=> Chloroacetaldehyde. 2-Chloroethanol + 2 Ferricytochrome c <=> Chloroacetaldehyde + 2 Ferrocytochrome c + 2 H+ (R05285, EC 1.1.2.8). Catalysed by alcohol dehydrogenase (cytochrome c): Lferr_1649.
- trans-3-Chloro-2-propene-1-ol <=> trans-3-Chloroallyl aldehyde. trans-3-Chloro-2-propene-1-ol + NAD+ <=> trans-3-Chloroallyl aldehyde + NADH + H+ (R05233, EC 1.1.1.1). Catalysed by S-(hydroxymethyl)glutathione dehydrogenase / alcohol dehydrogenase: Lferr_0845; alcohol dehydrogenase, propanol-preferring: Lferr_0165, Lferr_1744.
- cis-3-Chloro-2-propene-1-ol <=> cis-3-Chloroallyl aldehyde. cis-3-Chloro-2-propene-1-ol + NAD+ <=> cis-3-Chloroallyl aldehyde + NADH + H+ (R05234, EC 1.1.1.1). Catalysed by S-(hydroxymethyl)glutathione dehydrogenase / alcohol dehydrogenase: Lferr_0845; alcohol dehydrogenase, propanol-preferring: Lferr_0165, Lferr_1744.
- Phenylpropanoate <=> cis-3-(Carboxy-ethyl)-3,5-cyclo-hexadiene-1,2-diol. Phenylpropanoate + Oxygen + NADH + H+ <=> cis-3-(Carboxy-ethyl)-3,5-cyclo-hexadiene-1,2-diol + NAD+ (R06782, EC 1.14.12.19). Catalysed by 3-phenylpropionate/trans-cinnamate dioxygenase ferredoxin reductase component: Lferr_0983.
- cis-2-Chloro-4-carboxymethylenebut-2-en-1,4-olide <=> 2-Chloromaleylacetate. cis-2-Chloro-4-carboxymethylenebut-2-en-1,4-olide + H2O <=> 2-Chloromaleylacetate (R05511, EC 3.1.1.45). Catalysed by carboxymethylenebutenolidase: Lferr_1865.
- trans-4-Carboxymethylenebut-2-en-4-olide <=> 2-Maleylacetate. trans-4-Carboxymethylenebut-2-en-4-olide + H2O <=> 2-Maleylacetate (R06838, EC 3.1.1.45). Catalysed by carboxymethylenebutenolidase: Lferr_1865.
- Cyanuric acid <=> 1-Carboxybiuret. Cyanuric acid + H2O <=> 1-Carboxybiuret (R12332, EC 3.5.2.15). Catalysed by cyanuric acid amidohydrolase: Lferr_0922.
- 1-Carboxybiuret <=> Urea-1,3-dicarboxylate. 1-Carboxybiuret + H2O <=> Urea-1,3-dicarboxylate + Ammonia (R12333, EC 3.5.1.131). Catalysed by 1-carboxybiuret hydrolase: Lferr_0925.
- N-Cyclohexylformamide <=> Cyclohexyl isocyanide. N-Cyclohexylformamide <=> Cyclohexyl isocyanide + H2O (R05771, EC 4.2.1.103). Catalysed by cyclohexyl-isocyanide hydratase: Lferr_1672.
- 2,5-Dichloro-carboxymethylenebut-2-en-4-olide <=> 2,5-Dichloro-4-oxohex-2-enedioate. 2,5-Dichloro-carboxymethylenebut-2-en-4-olide + H2O <=> 2,5-Dichloro-4-oxohex-2-enedioate (R06835, EC 3.1.1.45). Catalysed by carboxymethylenebutenolidase: Lferr_1865.
- 1-Hydroxymethylnaphthalene <=> 1-Naphthaldehyde. 1-Hydroxymethylnaphthalene + NAD+ <=> 1-Naphthaldehyde + NADH + H+ (R06917, EC 1.1.1.1). Catalysed by S-(hydroxymethyl)glutathione dehydrogenase / alcohol dehydrogenase: Lferr_0845; alcohol dehydrogenase, propanol-preferring: Lferr_0165, Lferr_1744.
- (2-Naphthyl)methanol <=> 2-Naphthaldehyde. (2-Naphthyl)methanol + NAD+ <=> 2-Naphthaldehyde + NADH + H+ (R06927, EC 1.1.1.1). Catalysed by S-(hydroxymethyl)glutathione dehydrogenase / alcohol dehydrogenase: Lferr_0845; alcohol dehydrogenase, propanol-preferring: Lferr_0165, Lferr_1744.
- 2,4-Diamino-6-nitrotoluene <=> 2,4-Diamino-6-hydroxylaminotoluene (R08034, EC 1.12.99.6). Catalysed by hydrogenase large subunit: Lferr_2884; hydrogenase small subunit: Lferr_2881; uptake hydrogenase small subunit: Lferr_0849; uptake hydrogenase large subunit: Lferr_0850.
- 5-Fluoromuconolactone <=> 2-Maleylacetate. 5-Fluoromuconolactone + H2O <=> 2-Maleylacetate + Hydrofluoric acid (R08120, EC 3.1.1.45). Catalysed by carboxymethylenebutenolidase: Lferr_1865.
- 4-Fluoromuconolactone <=> 2-Maleylacetate. 4-Fluoromuconolactone + H2O <=> 2-Maleylacetate + Hydrofluoric acid (R08121, EC 3.1.1.45). Catalysed by carboxymethylenebutenolidase: Lferr_1865.
- 2,3,5-Trichlorodienelactone <=> 2,3,5-Trichloromaleylacetate. 2,3,5-Trichlorodienelactone + H2O <=> 2,3,5-Trichloromaleylacetate (R09136, EC 3.1.1.45). Catalysed by carboxymethylenebutenolidase: Lferr_1865.
- 3-Chloro-2-methyldienelactone <=> 3-Chloro-2-methylmaleylacetate. 3-Chloro-2-methyldienelactone + H2O <=> 3-Chloro-2-methylmaleylacetate (R09220, EC 3.1.1.45). Catalysed by carboxymethylenebutenolidase: Lferr_1865.
- 2-Chloro-5-methyl-cis-dienelactone <=> 2-Chloro-5-methylmaleylacetate. 2-Chloro-5-methyl-cis-dienelactone + H2O <=> 2-Chloro-5-methylmaleylacetate (R09222, EC 3.1.1.45). Catalysed by carboxymethylenebutenolidase: Lferr_1865.
- Oxamate <=> Ammonia + Oxalate. Oxamate + H2O <=> Oxalate + Ammonia (R11617, EC 3.5.1.126). Catalysed by oxamate amidohydrolase: Lferr_0928.

Other genes on the map
- Lferr_0827: ferredoxin, 2Fe-2S type, ISC system [K04755]
- Lferr_1257: ferredoxin [K04755]

The pathway described above: Microbial metabolism in diverse environments - Acidithiobacillus ferrooxidans ATCC 53993
KEGG pathway afe01120
Class: Pathway map

Modules complete in this genome
- Pentose phosphate pathway (Pentose phosphate cycle) (M00004)
- Pentose phosphate pathway, oxidative phase, glucose-6P => ribulose-5P (M00006)
- Pentose phosphate pathway, non-oxidative phase, fructose-6P => ribose-5P (M00007)
- Assimilatory sulfate reduction, sulfate => H2S (M00176)
- CAM (Crassulacean acid metabolism), dark (M00168)
- Reductive pentose phosphate cycle (Calvin cycle) (M00165)
- Nitrogen fixation, nitrogen => ammonia (M00175)
- Sulfur oxidation, tetrathionate intermediate (S4I) pathway, thiosulfate => sulfur + sulfate + thiosulfate (M00984)

Related pathways
- Glycolysis / Gluconeogenesis; Citrate cycle (TCA cycle); Pentose phosphate pathway; Fructose and mannose metabolism; Ascorbate and aldarate metabolism; Purine metabolism; Glycine, serine and threonine metabolism; Lysine biosynthesis; Lysine degradation; Tyrosine metabolism; Phenylalanine metabolism; Chlorocyclohexane and chlorobenzene degradation; Fluorobenzoate degradation; Phosphonate and phosphinate metabolism; Inositol phosphate metabolism; Pyruvate metabolism; Toluene degradation; Chloroalkane and chloroalkene degradation; Naphthalene degradation; Glyoxylate and dicarboxylate metabolism; Methane metabolism; Carbon fixation by Calvin cycle; Other carbon fixation pathways; Vitamin B6 metabolism; Nicotinate and nicotinamide metabolism; Atrazine degradation; Nitrogen metabolism; Sulfur metabolism
